One subsystem of B_wexlerae (DriesClose/Validation-PaRMMoSaHN), a genome-scale metabolic model of an organism or community that the file does not name: 8 reactions and 6 genes.

- Maltose + Amylotriose <-> D-Glucose + Maltotetraose in the cytosol. Amylomaltase (maltotriose) (EC 2.4.1.25, 2.4.1.3), encoded by KMAKEL_11715 or KMAKEL_13490 or KMAKEL_13500. MetaNetX MNXR95800.
- Maltose + Maltotetraose <-> D-Glucose + Maltopentaose in the cytosol. Amylomaltase (maltotetraose) (EC 2.4.1.25, 2.4.1.3), encoded by KMAKEL_11715 or KMAKEL_13490 or KMAKEL_13500. MetaNetX MNXR95801.
- Maltose + Maltopentaose <-> D-Glucose + Maltohexaose in the cytosol. Amylomaltase (maltopentaose) (EC 2.4.1.25, 2.4.1.3), encoded by KMAKEL_11715 or KMAKEL_13490 or KMAKEL_13500. MetaNetX MNXR95802.
- Maltose + Maltohexaose <-> D-Glucose + Maltoheptaose in the cytosol. Amylomaltase (maltohexaose) (EC 2.4.1.25, 2.4.1.3), encoded by KMAKEL_11715 or KMAKEL_13490 or KMAKEL_13500. MetaNetX MNXR95803.
- 6 H2O + Maltotridecaose-e0 -> D-Glucose + 6 Maltose in the extracellular space. alpha or beta glcosidase (acting on maltotridecaose) (EC 3.2.1.1), encoded by KMAKEL_03100 or KMAKEL_03110 or KMAKEL_13490 or KMAKEL_15695.
- 3 H2O + Maltooctaose-e0 -> 4 Maltose in the extracellular space. alpha or beta glcosidase (acting on maltooctaose) (EC 3.2.1.1), encoded by KMAKEL_03100 or KMAKEL_03110 or KMAKEL_13490 or KMAKEL_15695.
- 2 H2O + Maltohexaose-e0 -> 3 Maltose in the extracellular space. alpha or beta glcosidase (acting on maltohexose) (EC 3.2.1.1), encoded by KMAKEL_03100 or KMAKEL_03110 or KMAKEL_13490 or KMAKEL_15695.
- 5 H2O + Maltoundecaose-e0 -> D-Glucose + 5 Maltose in the extracellular space. alpha or beta glcosidase (acting on maltoundecaose) (EC 3.2.1.1), encoded by KMAKEL_03100 or KMAKEL_03110 or KMAKEL_13490 or KMAKEL_15695.

Genes: KMAKEL_11715, KMAKEL_13490, KMAKEL_13500, KMAKEL_03100, KMAKEL_03110, KMAKEL_15695

Subsystem: starch degradation II